reconC (gabrielatof/MCF7-Fn-MetabolicModel): Oxidative phosphorylation
Organism: Homo sapiens
6 reactions and 95 genes.

reaction | equation | compartment | EC | gene rule | PMID
PPAm: inorganic diphosphatase | H2O + diphosphate(3-) -> H+ + 2 phosphate | mitochondrion | 3.6.1.1 | PPA2 [HGNC:28883] | 10542310, 15533045
GLYC3PFADm: glycerophosphate shuttle for trasnfer of reducing equivalents | FAD + sn-glycerol 3-phosphate(2-) -> FADH2(2-) + glycerone phosphate(2-) | mitochondrion | - | - | -
ATPS4m: ATP synthase (four protons for one ATP) | 4 H+ [mitochondrial intermembrane space] + ADP(3-) [mitochondrion] + phosphate [mitochondrion] -> 3 H+ [mitochondrion] + H2O [mitochondrion] + ATP(4-) [mitochondrion] | several | 3.6.3.14 | (ATP5MGL [HGNC:13213] and ATP5MG [HGNC:14247] and DMAC2L [HGNC:18799] and NSF [HGNC:8016] and ATP5F1A [HGNC:823] and ATP5F1B [HGNC:830] and ATP5F1C [HGNC:833] and ATP5F1D [HGNC:837] and ATP5F1E [HGNC:838] and ATP5PB [HGNC:840] and ATP5MC2 [HGNC:842] and ATP5PD [HGNC:845] and ATP5ME [HGNC:846] and ATP5PF [HGNC:847] and ATP5MF [HGNC:848] and ATP5PO [HGNC:850]) or (ATP5MG [HGNC:14247] and NSF [HGNC:8016] and ATP5F1A [HGNC:823] and ATP5F1B [HGNC:830] and ATP5F1C [HGNC:833] and ATP5F1D [HGNC:837] and ATP5F1E [HGNC:838] and ATP5PB [HGNC:840] and ATP5MC1 [HGNC:841] and ATP5PD [HGNC:845] and ATP5ME [HGNC:846] and ATP5PF [HGNC:847] and ATP5MF [HGNC:848]) or (ATP5MG [HGNC:14247] and NSF [HGNC:8016] and ATP5F1A [HGNC:823] and ATP5F1B [HGNC:830] and ATP5F1C [HGNC:833] and ATP5F1D [HGNC:837] and ATP5F1E [HGNC:838] and ATP5PB [HGNC:840] and ATP5MC2 [HGNC:842] and ATP5PD [HGNC:845] and ATP5ME [HGNC:846] and ATP5PF [HGNC:847] and ATP5MF [HGNC:848]) or (ATP5MG [HGNC:14247] and NSF [HGNC:8016] and ATP5F1A [HGNC:823] and ATP5F1B [HGNC:830] and ATP5F1C [HGNC:833] and ATP5F1D [HGNC:837] and ATP5F1E [HGNC:838] and ATP5PB [HGNC:840] and ATP5MC3 [HGNC:843] and ATP5PD [HGNC:845] and ATP5ME [HGNC:846] and ATP5PF [HGNC:847] and ATP5MF [HGNC:848]) | 11959398, 12110673, 15528193
CYOR_u10m: ubiquinol-6 cytochrome c reductase, Complex III | 2 H+ [mitochondrion] + 2 ferricytochrome c [mitochondrion] + ubiquinol-10 [mitochondrion] -> 4 H+ [mitochondrial intermembrane space] + coenzyme Q10 [mitochondrion] + 2 ferrocytochrome c [mitochondrion] | several | - | UQCRB [HGNC:12582] and UQCRC1 [HGNC:12585] and UQCRC2 [HGNC:12586] and UQCRFS1 [HGNC:12587] and UQCRH [HGNC:12590] and CYC1 [HGNC:2579] and UQCRQ [HGNC:29594] and UQCR11 [HGNC:30862] and UQCR10 [HGNC:30863] and MT-CYB [HGNC:7427] | 10453733, 11047755
CYOOm3: cytochrome c oxidase, mitochondrial Complex IV | 8 H+ [mitochondrion] + dioxygen [mitochondrion] + 4 ferrocytochrome c [mitochondrion] -> 2 H2O [mitochondrion] + 4 H+ [mitochondrial intermembrane space] + 4 ferricytochrome c [mitochondrion] | several | - | COX4I2 [HGNC:16232] and COX4I1 [HGNC:2265] and COX5A [HGNC:2267] and COX5B [HGNC:2269] and COX6A1 [HGNC:2277] and COX6A2 [HGNC:2279] and COX6B1 [HGNC:2280] and COX6C [HGNC:2285] and COX7A1 [HGNC:2287] and COX7A2 [HGNC:2288] and COX7A2L [HGNC:2289] and COX7B [HGNC:2291] and COX7C [HGNC:2292] and COX8A [HGNC:2294] and COX6B2 [HGNC:24380] and COX7B2 [HGNC:24381] and COX8C [HGNC:24382] and MT-CO1 [HGNC:7419] and MT-CO2 [HGNC:7421] and MT-CO3 [HGNC:7422] | 10869362, 12241082
NADH2_u10m: NADH dehydrogenase, mitochondrial | 5 H+ [mitochondrion] + NADH(2-) [mitochondrion] + coenzyme Q10 [mitochondrion] -> 4 H+ [mitochondrial intermembrane space] + NAD(1-) [mitochondrion] + ubiquinol-10 [mitochondrion] | several | 1.6.99.3 | (NDUFA13 [HGNC:17194] and NDUFA11 [HGNC:20371] and NDUFB11 [HGNC:20372] and NDUFA12 [HGNC:23987] and TUSC3 [HGNC:30242] and MT-ND1 [HGNC:7455] and MT-ND2 [HGNC:7456] and MT-ND3 [HGNC:7458] and MT-ND4 [HGNC:7459] and MT-ND4L [HGNC:7460] and MT-ND5 [HGNC:7461] and MT-ND6 [HGNC:7462] and NDUFA1 [HGNC:7683] and NDUFA10 [HGNC:7684] and NDUFA2 [HGNC:7685] and NDUFA3 [HGNC:7686] and COXFA4 [HGNC:7687] and NDUFA5 [HGNC:7688] and NDUFA6 [HGNC:7690] and NDUFA7 [HGNC:7691] and NDUFA8 [HGNC:7692] and NDUFA9 [HGNC:7693] and NDUFAB1 [HGNC:7694] and NDUFB1 [HGNC:7695] and NDUFB10 [HGNC:7696] and NDUFB2 [HGNC:7697] and NDUFB3 [HGNC:7698] and NDUFB4 [HGNC:7699] and NDUFB5 [HGNC:7700] and NDUFB6 [HGNC:7701] and NDUFB7 [HGNC:7702] and NDUFB8 [HGNC:7703] and NDUFB9 [HGNC:7704] and NDUFC1 [HGNC:7705] and NDUFC2 [HGNC:7706] and NDUFS1 [HGNC:7707] and NDUFS2 [HGNC:7708] and NDUFS3 [HGNC:7710] and NDUFS4 [HGNC:7711] and NDUFS5 [HGNC:7712] and NDUFS6 [HGNC:7713] and NDUFS7 [HGNC:7714] and NDUFS8 [HGNC:7715] and NDUFV1 [HGNC:7716] and NDUFV2 [HGNC:7717] and NDUFV3 [HGNC:7719]) or (NDUFA13 [HGNC:17194] and NDUFA11 [HGNC:20371] and NDUFA12 [HGNC:23987] and TUSC3 [HGNC:30242] and MT-ND1 [HGNC:7455] and MT-ND2 [HGNC:7456] and MT-ND3 [HGNC:7458] and MT-ND4 [HGNC:7459] and MT-ND4L [HGNC:7460] and MT-ND5 [HGNC:7461] and MT-ND6 [HGNC:7462] and NDUFA1 [HGNC:7683] and NDUFA10 [HGNC:7684] and NDUFA2 [HGNC:7685] and NDUFA3 [HGNC:7686] and COXFA4 [HGNC:7687] and NDUFA5 [HGNC:7688] and NDUFA6 [HGNC:7690] and NDUFA7 [HGNC:7691] and NDUFA8 [HGNC:7692] and NDUFA9 [HGNC:7693] and NDUFAB1 [HGNC:7694] and NDUFB1 [HGNC:7695] and NDUFB10 [HGNC:7696] and NDUFB2 [HGNC:7697] and NDUFB3 [HGNC:7698] and NDUFB4 [HGNC:7699] and NDUFB5 [HGNC:7700] and NDUFB6 [HGNC:7701] and NDUFB7 [HGNC:7702] and NDUFB8 [HGNC:7703] and NDUFB9 [HGNC:7704] and NDUFC1 [HGNC:7705] and NDUFC2 [HGNC:7706] and NDUFS1 [HGNC:7707] and NDUFS2 [HGNC:7708] and NDUFS3 [HGNC:7710] and NDUFS4 [HGNC:7711] and NDUFS5 [HGNC:7712] and NDUFS6 [HGNC:7713] and NDUFS7 [HGNC:7714] and NDUFS8 [HGNC:7715] and NDUFV1 [HGNC:7716] and NDUFV2 [HGNC:7717] and NDUFV3 [HGNC:7719]) | 19185523, 19185524, 7180843